AGORA2 Bifidobacterium bifidum S17, a genome-scale metabolic model of Bifidobacterium bifidum S17: subsystems with one or two reactions

Aminobenzoate degradation
- 4-nitrophenyl phosphate(2-) + H2O → H+ + phosphate + 4-Hydroxynitrobenzene, p-Nitrophenol in the cytosol. 4-Nitrophenyl phosphate phosphohydrolase (EC 3.1.3.1, 3.1.3.2, 3.1.3.41), encoded by 883062.8.peg.1823.

Beta-alanine metabolism
- 4-Aminobutanal + H2O + NAD+ → 4-Aminobutanoate + 2 H+ + NADH in the cytosol. Aminobutyraldehyde Dehydrogenase (EC 1.2.1.-, 1.2.1.19, 1.2.1.3), encoded by 883062.8.peg.1388.
- 4-Aminobutanal + H2O + NADP+ ⇌ 4-Aminobutanoate + 2 H+ + NADPH in the cytosol. 4-Aminobutyraldehyde:nad[c]+ oxidoreductase (EC 1.2.1.3), encoded by 883062.8.peg.1388.

Butanoate metabolism
- (S)-2-Acetolactate + H+ → (R)-Acetoin + CO2 in the cytosol. acetolactate decarboxylase (EC 4.1.1.5), encoded by 883062.8.peg.1578.
- (R)-Acetoin + CoA + NAD+ ⇌ Acetaldehyde + Acetyl-CoA + H+ + NADH in the cytosol. acetoin dehydrogenase complex (EC 2.3.1.190), encoded by 883062.8.peg.1209 and 883062.8.peg.1210.

Glutathione metabolism
- L-cysteinylglycine + H2O → L-cysteine + Glycine in the cytosol. Alanyl Aminopeptidase (Cys-Gly) (EC 3.4.11.1, 3.4.11.2, 3.4.11.23, 3.4.13.-, 3.4.13.18), encoded by 883062.8.peg.1213 or 883062.8.peg.481 or 883062.8.peg.1213 or 883062.8.peg.1401.
- L-cysteinylglycine + L-glutamate → Reduced glutathione + H2O in the cytosol. Gamma-glutamyltransferase (EC 2.3.2.2), no gene assigned.

Biotin metabolism
- Biotinyl-5-AMP + Diphosphate → ATP + Biotin + H+ in the cytosol. biotin-[acetyl-CoA-carboxylase] ligase, irreversible (EC 6.2.1.11, 6.3.4.9, 6.3.4.10, 6.3.4.11, 6.3.4.15), encoded by 883062.8.peg.1653 or 883062.8.peg.1659.
- Holocarboxylase (biotin covalent bound to Lys residue of apoC) + ATP + Bicarbonate → ADP + Carboxybiotin-carboxyl-carrier protein + H+ + phosphate in the cytosol. biotin-carboxyl-carrier-protein:carbon-dioxide ligase (ADP-forming), encoded by 883062.8.peg.1657 and 883062.8.peg.1657 and (883062.8.peg.1653 or 883062.8.peg.1659).

Benzoate degradation
- 2-Carboxy-2,5-dihydro-5-oxofuran-2-acetate + H+ → 5-Oxo-4,5-dihydrofuran-2-acetate + CO2 in the cytosol. 4-carboxymuconolactone decarboxylase (EC 4.1.1.44), encoded by 883062.8.peg.963 or 883062.8.peg.952.

Cholesterol metabolism
- Dimethylallyl diphosphate + Isopentenyl diphosphate → Geranyl diphosphate + Diphosphate in the cytosol. Dimethylallyltranstransferase (EC 2.5.1.1), encoded by 883062.8.peg.1280.
- Geranyl diphosphate + Isopentenyl diphosphate → Farnesyl diphosphate + Diphosphate in the cytosol. Geranyltranstransferase (EC 2.5.1.10), encoded by 883062.8.peg.1280.

Nucleotide sugar metabolism
- dTTP + D-Glucose 1-phosphate + H+ → dTDP-glucose(2-) + Diphosphate in the cytosol. Glucose-1-Phosphate Thymidylyltransferase (EC 2.7.7.24), encoded by 883062.8.peg.66.
- dTDP-glucose(2-) → dTDP-4-dehydro-6-deoxy-alpha-D-glucose(2-) + H2O in the cytosol. DTDPglucose 4, 6-Dehydratase (EC 4.2.1.46), encoded by 883062.8.peg.50 or 883062.8.peg.771 or 883062.8.peg.56.

Heparan sulfate degradation
- H2O + Lactulose → D-Fructose + D-Galactose in the cytosol. B-galactosidase (Lactulose), encoded by 883062.5.1360_16.peg or 883062.5.1459_12.peg.

Lipopolysaccharide biosynthesis
- phosphate + Sucrose ⇌ D-Fructose + D-Glucose 1-phosphate in the cytosol. Glucosyltransferase IV, reversible (EC 2.4.1.-), encoded by 883062.8.peg.190.
- dTDP-4-dehydro-6-deoxy-L-mannose(2-) + H+ + NADPH ⇌ dTDP-L-rhamnose + NADP+ in the cytosol. dTDP-4-dehydrorhamnose reductase, reversible (EC 1.1.1.133), encoded by 883062.8.peg.58.

tRNA Charging
- ATP + L-glutamate + tRNA (Glu) → AMP + L-Glutamyl-tRNA(Glu) + Diphosphate in the cytosol. Glutamyl-tRNA synthetase (EC 6.1.1.17), encoded by 883062.8.peg.234.

Tetrahydrobiopterin metabolism
- GTP + H2O → 7,8-dihydroneopterin 3-triphosphate(4-) + Formate + H+ in the cytosol. GTP Cyclohydrolase I (EC 3.5.4.16), encoded by 883062.5.1439_1.peg.

Miscellaneous
- CO2 + H2O ⇌ H+ + Bicarbonate in the cytosol. Carboxylic Acid Dissociation (EC 4.2.1.1), encoded by 883062.8.peg.34.

Selenoamino acid metabolism
- H2O + selenomethionine ⇌ 2-Oxobutanoate + Methaneselenol + Ammonium in the cytosol. Cystathionine Gamma-Lyase (EC 4.4.1.1), encoded by 883062.5.1348.peg or 883062.5.1373.peg.

Fatty acid oxidation
- acyl carrier protein + Malonyl-CoA ⇌ CoA + Malonyl-[acyl-carrier protein] in the cytosol. Malonyl Coenzyme A-Acp Transacylase (EC 2.3.1.85), no gene assigned.

Oxidative phosphorylation
- H2O + Diphosphate → H+ + 2 phosphate in the cytosol. Inorganic Diphosphatase (EC 3.6.1.1), encoded by 883062.8.peg.1677.

Lipoate metabolism
- ATP + Lipoate ⇌ lipoyl-AMP(1-) + Diphosphate in the cytosol. RE1944 (EC 2.3.1.65), encoded by 883062.8.peg.439.

ROS detoxification
- Hydrogen peroxide + Reduced thioredoxin → 2 H2O + Oxidized thioredoxin in the cytosol. hydrogen peroxide reductase (thioredoxin) (EC 1.11.1.7), encoded by 883062.8.peg.428.

Others
- H2O + Peptide-L-methionine + Oxidized thioredoxin ⇌ Peptide-L-methionine (R)-S-oxide + Reduced thioredoxin in the cytosol. Peptide-methionine thioredoxin-disulfide S-oxidoreductase, encoded by 883062.8.peg.158.

Sulfur metabolism
- H+ + NADPH + Oxidized thioredoxin ⇌ NADP+ + Reduced thioredoxin in the cytosol. Thioredoxin reductase (EC 1.8.1.9), encoded by 883062.8.peg.1860.